Cell wall biosynthesis in Streptococcus agalactiae CCUG 44050
Subsystem of AGORA2 Streptococcus agalactiae CCUG 44050, a genome-scale metabolic model of Streptococcus agalactiae CCUG 44050, version 2.01. It holds 60 reactions and 34 genes.

- CMP + 2 H+ + Plasmenylethanolamine <=> 1-Alkenyl-2-acylglycerol + CDP-ethanolamine(1-) in the cytosol. R07384, encoded by SAG0068_RS113380 or mraY. MetaNetX MNXR17268.
- N-Acetyl-beta-D-mannosaminyl-1,4-N-acetyl-D- glucosaminyldiphosphoundecaprenol + 45 CDPglycerol <=> 45 CMP + 45 H+ + Prenol-45n teichoic acid in the cytosol. CDP-glycerol polyglycerophosphate glycerophosphotransferase, no gene assigned. MetaNetX MNXR28650.
- 45 D-alanine + 45 ATP + Prenol-45n teichoic acid => 45 AMP + 45 H2O + 45 Diphosphate + Prenol-45n teichoic acid-alanine substituted in the cytosol. D-alanine-polyphosphoribitol ligase, encoded by (SAG0068_RS117315 or dltC) and SAG0068_RS117305 and SAG0068_RS117320 and SAG0068_RS117310. MetaNetX MNXR28649.
- Peptidoglycan polymer (n-1 subunits) + Prenol-45n teichoic acid-alanine substituted <=> glycerol teichoic acid (n=45), linked, D-ala substituted + Undecaprenyl phosphate in the cytosol. Teichoic acid D-alanine substituted export, no gene assigned. MetaNetX MNXR28654.
- UDP-N-acetyl-alpha-D-glucosamine(2-) + Undecaprenyl phosphate => UMP + Undecaprenyl diphospho N-acetyl-glucosamine in the cytosol. UDP-N-acetylglucosamine:undecaprenylphosphate N-acetylglucosamine -1-phosphate transferase (EC 2.7.8.33), encoded by SAG0068_RS119615. MetaNetX MNXR81467.
- H2O + 30 UDP-N-acetyl-D-galactosamine(2-) + 30 UDPglucose <=> minor teichoic acid (acetylgalactosamine glucose phosphate, n=30) + 30 UDP + 30 UMP in the cytosol. Minor teichoic acid synthesis (n=30), no gene assigned. MetaNetX MNXR84311.
- UDP-N-acetylmuramoyl-L-alanyl-gamma-D-glutamyl-L-lysyl-D-alanyl-D-alanine + Undecaprenyl phosphate => Undecaprenyl-diphospho-N-acetylmuramoyl-L-alanyl-gamma-D-glutamyl-L-lysyl-D-alanyl-D-alanine + UMP in the cytosol. phospho-N-acetylmuramoyl-pentapeptide-transferase (gamma-glutamate) (EC 2.7.8.13), encoded by SAG0068_RS113380 or mraY. MetaNetX MNXR55822.
- Undecaprenyl-diphospho-N-acetylmuramoyl-L-alanyl-gamma-D-glutamyl-L-lysyl-D-alanyl-D-alanine + UDP-N-acetyl-alpha-D-glucosamine(2-) => H+ + Undecaprenyl-diphospho-N-acetylmuramoyl-(N-acetylglucosamine)-L-alanyl-gamma-D-glutamyl-L-lysyl-D-alanyl-D-alanine + UDP in the cytosol. UDP-N-acetylglucosamine-N-acetylmuramyl-(pentapeptide)pyrophosphoryl-undecaprenol N-acetylglucosamine transferase (EC 2.4.1.227), encoded by SAG0068_RS118010 or QOR44_RS02635. MetaNetX MNXR55984.
- ATP + Ammonium + Undecaprenyl-diphospho-N-acetylmuramoyl-(N-acetylglucosamine)-L-alanyl-gamma-D-glutamyl-L-lysyl-D-alanyl-D-alanine => ADP + H+ + phosphate + Undecaprenyl-diphospho-N-acetylmuramoyl-(N-acetylglucosamine)-L-alanyl-D-isoglutaminyl-L-lysyl-D-alanyl-D-alanine in the cytosol. glutamine synthetase (uaaGgla) (EC 6.3.1.2), encoded by SAG0068_RS117440. MetaNetX MNXR83020.
- Undecaprenyl phosphate + UDP-N-acetylmuramoyl-L-alanyl-D-glutamyl-meso-2,6-diaminopimeloyl-D-alanyl-D-alanine => Undecaprenyl-diphospho-N-acetylmuramoyl-L-alanyl-D-glutamyl-meso-2,6-diaminopimeloyl-D-alanyl-D-alanine + UMP in the cytosol. phospho-N-acetylmuramoyl-pentapeptide-transferase (meso-2,6-diaminopimelate) (EC 2.7.8.13), encoded by mraY or SAG0068_RS113380. MetaNetX MNXR4101.
- UDP-N-acetyl-alpha-D-glucosamine(2-) + Undecaprenyl-diphospho-N-acetylmuramoyl-L-alanyl-D-glutamyl-meso-2,6-diaminopimeloyl-D-alanyl-D-alanine => H+ + Undecaprenyl-diphospho-N-acetylmuramoyl-(N-acetylglucosamine)-L-ala-D-glu-meso-2,6-diaminopimeloyl-D-ala-D-ala + UDP in the cytosol. UDP-N-acetylglucosamine-N-acetylmuramyl-(pentapeptide)pyrophosphoryl-undecaprenol N-acetylglucosamine transferase (EC 2.4.1.227), encoded by QOR44_RS02635 or SAG0068_RS118010. MetaNetX MNXR55985.
- ATP + Ammonium + Undecaprenyl-diphospho-N-acetylmuramoyl-(N-acetylglucosamine)-L-ala-D-glu-meso-2,6-diaminopimeloyl-D-ala-D-ala => ADP + H+ + phosphate + Undecaprenyl-diphospho-N-acetylmuramoyl-(N-acetylglucosamine)-L-alanyl-D-glutaminyl-meso-2,6-diaminopimeloyl-D-alanyl-D-alanine in the cytosol. glutamine synthetase (uaagmda) (EC 6.3.1.2), encoded by SAG0068_RS117440. MetaNetX MNXR83021.
- Peptidoglycan polymer (n-1 subunits) + H+ + Undecaprenyl-diphospho-N-acetylmuramoyl-(N-acetylglucosamine)-L-ala-D-glu-meso-2,6-diaminopimeloyl-D-ala-D-ala => Peptidoglycan polymer (n subunits) + CO2 + Undecaprenyl diphosphate in the cytosol. Peptidoglycan subunit synthesis, encoded by SAG0068_RS117605 or SAG0068_RS113100 or SAG0068_RS113330. MetaNetX MNXR67415.
- H2O + Undecaprenyl diphosphate => H+ + phosphate + Undecaprenyl phosphate in the cytosol. undecaprenyl-diphosphatase (EC 3.6.1.27), encoded by SAG0068_RS119625 or WP_000905327.1. MetaNetX MNXR55989.
- Peptidoglycan polymer (n-1 subunits) + Prenol-45n teichoic acid-glucose substituted <=> glycerol teichoic acid (n=45), linked, glucose substituted + Undecaprenyl phosphate in the cytosol. Teichoic acid glucose substituted export, no gene assigned. MetaNetX MNXR28653.
- Peptidoglycan polymer (n-1 subunits) + Prenol-45n teichoic acid <=> glycerol teichoic acid (n=45), linked, unsubstituted + Undecaprenyl phosphate in the cytosol. Teichoic acid unsubstituted export, no gene assigned. MetaNetX MNXR28652.
- Prenol-45n teichoic acid + 45 UDPglucose <=> 45 H+ + Prenol-45n teichoic acid-glucose substituted + 45 UDP in the cytosol. Polyglycerol-phosphate alpha-glucosyltransferase, no gene assigned. MetaNetX MNXR80491.
- Ethanolamine => Acetaldehyde + Ammonium in the cytosol. Ethanolamine ammonia-lyase (EC 4.3.1.7), encoded by SAG0068_RS115885 or WP_000572887.1. Rhea 15316; KEGG R00749; MetaNetX MNXR97968.
- Acetyl-CoA + D-Glucosamine 1-phosphate => N-Acetyl-D-glucosamine 1-phosphate + CoA + H+ in the cytosol. glucosamine-1-phosphate N-acetyltransferase (EC 2.3.1.157), encoded by SAG0068_RS112640 and SAG0068_RS112640. MetaNetX MNXR2417.
- ATP + Ammonium + Undecaprenyl-diphospho-N-acetylmuramoyl-(N-acetylglucosamine)-L-alanyl-D-glutamyl-L-lysyl-D-alanyl-D-alanine => ADP + H+ + phosphate + Undecaprenyl-diphospho-N-acetylmuramoyl-(N-acetylglucosamine)-L-alanyl-D-glutaminyl-L-lysyl-D-alanyl-D-alanine in the cytosol. glutamine synthetase (uaaAgld) (EC 6.3.1.2), encoded by SAG0068_RS117440. MetaNetX MNXR83019.
- Glycerol 3-phosphate + fa6coa,Iso-C16:0 CoA Isohexadecanoyl-CoA <=> 1-hexadecanoyl-sn-glycerol 3-phosphate + CoA in the cytosol. Hexadecanoyl(palmitoyl)-glycerol-3-phosphate O-acyltransferase, encoded by WP_001877125.1 or (SAG0068_RS120425 and SAG0068_RS118550). MetaNetX MNXR80496.
- 1,2-Diisoheptadecanoyl-sn-glycerol + UDPglucose <=> H+ + Monoglucosyl-1,2 diisoheptadecanoylglycerol + UDP in the cytosol. isoheptadecanoyl-UDP-glucosyltransferase (monoglucosyl), no gene assigned. MetaNetX MNXR80528.
- Monoglucosyl-1,2 diisoheptadecanoylglycerol + UDPglucose <=> Diglucosyl-1,2 diisoheptadecanoylglycerol + H+ + UDP in the cytosol. isoheptadecanoyl-UDP-glucosyltransferase (diglucosyl), no gene assigned. MetaNetX MNXR80519.
- 24 CDPglycerol + Diglucosyl-1,2 diisoheptadecanoylglycerol <=> 24 CMP + 24 H+ + Isoheptadecanoyllipoteichoic acid (n=24), linked, unsubstituted in the cytosol. isoheptadecanoyl-lipoteichoic acid synthesis (n=24), linked, unsubstituted (EC 2.7.8.12), no gene assigned. MetaNetX MNXR28749.
- Isoheptadecanoyllipoteichoic acid (n=24), linked, unsubstituted + 24 UDPglucose <=> 24 H+ + Isoheptadecanoyllipoteichoic acid (n=24), linked, glucose substituted + 24 UDP in the cytosol. Isoheptadecanoyl-lipoteichoic acid synthesis n=24 linked glucose substituted, no gene assigned. MetaNetX MNXR80537.
- 24 D-alanine + 24 ATP + Isoheptadecanoyllipoteichoic acid (n=24), linked, unsubstituted => 24 AMP + 24 H2O + Isoheptadecanoyllipoteichoic acid (n=24), linked, D-alanine substituted + 24 Diphosphate in the cytosol. Isoheptadecanoyl-lipoteichoic acid synthesis n=24 unlinked D-alanine substituted, encoded by SAG0068_RS117320. MetaNetX MNXR28776.
- Isoheptadecanoyllipoteichoic acid (n=24), linked, unsubstituted + 24 UDP-N-acetyl-alpha-D-glucosamine(2-) <=> 24 H+ + Isoheptadecanoyllipoteichoic acid (n=24), linked, N-acetyl-D-glucosamine + 24 UDP in the cytosol. isoheptadecanoyl-lipoteichoic acid synthesis (n=24), linked, N-acetylglucosamine substituted (EC 2.7.8.-), encoded by SAG0068_RS119615. MetaNetX MNXR67457.
- D-Glucosamine 1-phosphate <=> D-Glucosamine 6-phosphate in the cytosol. phosphoglucosamine mutase (EC 5.4.2.10), encoded by glmM or SAG0068_RS112770. MetaNetX MNXR4183.
- Glycerol 3-phosphate + Stearoyl-CoA (n-C18:0CoA) => 1-octadecanoyl-sn-glycerol 3-phosphate + CoA in the cytosol. Stearoyl-glycerol-3-phosphate O-acyltransferase, encoded by WP_001877125.1 or (SAG0068_RS120425 and SAG0068_RS118550). MetaNetX MNXR92341.
- 1,2-Diacyl-sn-glycerol (dioctadecanoyl, n-C18:0) + UDPglucose => H+ + Monoglucosyl-1,2 distearoylglycerol + UDP in the cytosol. Stearoyl-UDP-glucosyltransferase monoglucosyl, no gene assigned. MetaNetX MNXR94335.
- Monoglucosyl-1,2 distearoylglycerol + UDPglucose => Diglucosyl-1,2 distearoylglycerol + H+ + UDP in the cytosol. Stearoyl-UDP-glucosyltransferase diglucosyl, no gene assigned. MetaNetX MNXR80518.
- 24 CDPglycerol + Diglucosyl-1,2 distearoylglycerol <=> 24 CMP + 24 H+ + Stearoyllipoteichoic acid (n=24), linked, unsubstituted in the cytosol. stearoyl-lipoteichoic acid synthesis (n=24), linked, unsubstituted (EC 2.7.8.12), no gene assigned. MetaNetX MNXR28748.
- Stearoyllipoteichoic acid (n=24), linked, unsubstituted + 24 UDPglucose <=> 24 H+ + Stearoyllipoteichoic acid (n=24), linked, glucose substituted + 24 UDP in the cytosol. Stearoyl-lipoteichoic acsd synthesis n=24 linked glucose substituted, no gene assigned. MetaNetX MNXR80536.
- 24 D-alanine + 24 ATP + Stearoyllipoteichoic acid (n=24), linked, unsubstituted => 24 AMP + 24 H2O + 24 Diphosphate + Stearoyllipoteichoic acid (n=24), linked, D-alanine substituted in the cytosol. Stearoyl-lipoteichoic acid synthesis n=24 unlinked D-alanine substituted, encoded by SAG0068_RS117320. MetaNetX MNXR28775.
- Stearoyllipoteichoic acid (n=24), linked, unsubstituted + 24 UDP-N-acetyl-alpha-D-glucosamine(2-) <=> 24 H+ + Stearoyllipoteichoic acid (n=24), linked, N-acetyl-D-glucosamine + 24 UDP in the cytosol. stearoyl-lipoteichoic acid synthesis (n=24), linked, N-acetylglucosamine substituted (EC 2.7.8.-), encoded by SAG0068_RS119615. MetaNetX MNXR67456.
- Glycerol 3-phosphate + Tetradecanoyl-CoA (n-C14:0CoA) <=> 1-tetradecanoyl-sn-glycerol 3-phosphate + CoA in the cytosol. Tetradecanoyl-CoA(myristoyl)-glycerol-3-phosphate O-acyltransferase, encoded by WP_001877125.1 or (SAG0068_RS120425 and SAG0068_RS118550). MetaNetX MNXR28660.
- dTDP-4-dehydro-6-deoxy-alpha-D-glucose(2-) => dTDP-4-dehydro-6-deoxy-L-mannose(2-) in the cytosol. DTDP-4-Dehydrorhamnose 3, 5-Epimerase (EC 5.1.3.13), encoded by SAG0068_RS116900 or WP_000139159.1. MetaNetX MNXR74752.
- 24 CDPglycerol + Diglucosyl-1,2 dianteisoheptadecanoylglycerol <=> Anteisoheptadecanoyllipoteichoic acid (n=24), linked, unsubstituted + 24 CMP + 24 H+ in the cytosol. anteisoheptadecanoyl-lipoteichoic acid synthesis (n=24), linked, unsubstituted (EC 2.7.8.12), no gene assigned. MetaNetX MNXR28750.
- Anteisoheptadecanoyllipoteichoic acid (n=24), linked, unsubstituted + 24 UDPglucose <=> Anteisoheptadecanoyllipoteichoic acid (n=24), linked, glucose substituted + 24 H+ + 24 UDP in the cytosol. Anteisoheptadecanoyl-lipoteichoic acid synthesis n=24 linked glucose substituted, no gene assigned. MetaNetX MNXR80538.
- Anteisoheptadecanoyllipoteichoic acid (n=24), linked, unsubstituted + 24 D-alanine + 24 ATP => Anteisoheptadecanoyllipoteichoic acid (n=24), linked, D-alanine substituted + 24 AMP + 24 H2O + 24 Diphosphate in the cytosol. Anteisoheptadecanoyl-lipoteichoic acid synthesis n=24 unlinked D-alanine substituted, encoded by SAG0068_RS117320. MetaNetX MNXR28777.
- Anteisoheptadecanoyllipoteichoic acid (n=24), linked, unsubstituted + 24 UDP-N-acetyl-alpha-D-glucosamine(2-) <=> Anteisoheptadecanoyllipoteichoic acid (n=24), linked, N-acetyl-D-glucosamine + 24 H+ + 24 UDP in the cytosol. anteisoheptadecanoyl-lipoteichoic acid synthesis (n=24), linked, N-acetylglucosamine substituted (EC 2.7.8.-), encoded by SAG0068_RS119615. MetaNetX MNXR67458.
- 24 D-alanine + 24 ATP + Myristoyllipoteichoic acid (n=24), linked, unsubstituted => 24 AMP + 24 H2O + Myristoyllipoteichoic acid (n=24), linked, D-alanine substituted + 24 Diphosphate in the cytosol. Myristoyl-lipoteichoic acid synthesis n=24 unlinked D-alanine substituted, encoded by SAG0068_RS117320. MetaNetX MNXR94336.
- 24 D-alanine + 24 ATP + Palmitoyllipoteichoic acid (n=24), linked, unsubstituted => 24 AMP + 24 H2O + Palmitoyllipoteichoic acid (n=24), linked, D-alanine substituted + 24 Diphosphate in the cytosol. Palmitoyl-lipoteichoic acid synthesis n=24 unlinked D-alanine substituted, encoded by SAG0068_RS117320. MetaNetX MNXR28773.
- Anteisopentadecanoyllipoteichoic acid (n=24), linked, unsubstituted + 24 D-alanine + 24 ATP => Anteisopentadecanoyllipoteichoic acid (n=24), linked, D-alanine substituted + 24 AMP + 24 H2O + 24 Diphosphate in the cytosol. Anteisopentadecanoyl-lipoteichoic acid synthesis n=24 unlinked D-alanine substituted, encoded by SAG0068_RS117320. MetaNetX MNXR80543.
- 24 D-alanine + 24 ATP + Isotetradecanoyllipoteichoic acid (n=24), linked, unsubstituted => 24 AMP + 24 H2O + Isotetradecanoyllipoteichoic acid (n=24), linked, D-alanine substituted + 24 Diphosphate in the cytosol. Isotetradecanoyl-lipoteichoic acid synthesis n=24 unlinked D-alanine substituted, encoded by SAG0068_RS117320. MetaNetX MNXR28778.
- 24 D-alanine + 24 ATP + Isopentadecanoyllipoteichoic acid (n=24), linked, unsubstituted => 24 AMP + 24 H2O + Isopentadecanoyllipoteichoic acid (n=24), linked, D-alanine substituted + 24 Diphosphate in the cytosol. Isopentadecanoyl-lipoteichoic acid synthesis n=24 unlinked D-alanine substituted, encoded by SAG0068_RS117320. MetaNetX MNXR28779.
- 24 D-alanine + 24 ATP + Isohexadecanoyllipoteichoic acid (n=24), linked, unsubstituted => 24 AMP + 24 H2O + Isohexadecanoyllipoteichoic acid (n=24), linked, D-alanine substituted + 24 Diphosphate in the cytosol. Isohexadecanoyl-lipoteichoic acid synthesis n=24 unlinked D-alanine substituted, encoded by SAG0068_RS117320. MetaNetX MNXR28781.
- Myristoyllipoteichoic acid (n=24), linked, unsubstituted + 24 UDP-N-acetyl-alpha-D-glucosamine(2-) <=> 24 H+ + Myristoyllipoteichoic acid (n=24), linked, N-acetyl-D-glucosamine + 24 UDP in the cytosol. myristoyl-lipoteichoic acid synthesis (n=24), linked, N-acetylglucosamine substituted (EC 2.7.8.-), encoded by SAG0068_RS119615. MetaNetX MNXR67455.
- Palmitoyllipoteichoic acid (n=24), linked, unsubstituted + 24 UDP-N-acetyl-alpha-D-glucosamine(2-) <=> 24 H+ + Palmitoyllipoteichoic acid (n=24), linked, N-acetyl-D-glucosamine + 24 UDP in the cytosol. palmitoyl-lipoteichoic acid synthesis (n=24), linked, N-acetylglucosamine substituted (EC 2.7.8.-), encoded by SAG0068_RS119615. MetaNetX MNXR67454.
- Anteisopentadecanoyllipoteichoic acid (n=24), linked, unsubstituted + 24 UDP-N-acetyl-alpha-D-glucosamine(2-) <=> Anteisopentadecanoyllipoteichoic acid (n=24), linked, N-acetyl-D-glucosamine + 24 H+ + 24 UDP in the cytosol. anteisopentadecanoyl-lipoteichoic acid synthesis (n=24), linked, N-acetylglucosamine substituted (EC 2.7.8.-), encoded by SAG0068_RS119615. MetaNetX MNXR67461.
- Isotetradecanoyllipoteichoic acid (n=24), linked, unsubstituted + 24 UDP-N-acetyl-alpha-D-glucosamine(2-) <=> 24 H+ + Isotetradecanoyllipoteichoic acid (n=24), linked, N-acetyl-D-glucosamine + 24 UDP in the cytosol. isotetradecanoyl-lipoteichoic acid synthesis (n=24), linked, N-acetylglucosamine substituted (EC 2.7.8.-), encoded by SAG0068_RS119615. MetaNetX MNXR67459.
- Isopentadecanoyllipoteichoic acid (n=24), linked, unsubstituted + 24 UDP-N-acetyl-alpha-D-glucosamine(2-) <=> 24 H+ + Isopentadecanoyllipoteichoic acid (n=24), linked, N-acetyl-D-glucosamine + 24 UDP in the cytosol. isopentadecanoyl-lipoteichoic acid synthesis (n=24), linked, N-acetylglucosamine substituted (EC 2.7.8.-), encoded by SAG0068_RS119615. MetaNetX MNXR67460.
- Isohexadecanoyllipoteichoic acid (n=24), linked, unsubstituted + 24 UDP-N-acetyl-alpha-D-glucosamine(2-) <=> 24 H+ + Isohexadecanoyllipoteichoic acid (n=24), linked, N-acetyl-D-glucosamine + 24 UDP in the cytosol. isohexadecanoyl-lipoteichoic acid synthesis (n=24), linked, N-acetylglucosamine substituted (EC 2.7.8.-), encoded by SAG0068_RS119615. MetaNetX MNXR67462.
- H+ + NADPH + UDP-N-acetyl-3-O-(1-carboxyvinyl)-D-glucosamine => NADP+ + UDP-N-acetylmuramate in the cytosol. UDP-N-acetylenolpyruvoylglucosamine reductase (EC 1.1.1.158), encoded by murB or SAG0068_RS118785. MetaNetX MNXR55988.
- L-alanine + ATP + UDP-N-acetylmuramate => ADP + H+ + phosphate + UDP-N-acetylmuramoyl-L-alanine in the cytosol. UDP-N-acetylmuramoyl-L-alanine synthetase (EC 6.3.2.8), encoded by SAG0068_RS112300. MetaNetX MNXR55986.
- ATP + D-Glutamate + UDP-N-acetylmuramoyl-L-alanine => ADP + H+ + phosphate + UDP-N-acetylmuramoyl-L-alanyl-D-glutamate in the cytosol. UDP-N-acetylmuramoyl-L-alanyl-D-glutamate synthetase (EC 6.3.2.9), encoded by SAG0068_RS118015 or murD. MetaNetX MNXR5205.
- ATP + L-lysine + UDP-N-acetylmuramoyl-L-alanyl-D-glutamate <=> ADP + H+ + phosphate + UDP-N-acetylmuramoyl-L-alanyl-alpha-D-glutamyl-L-lysine in the cytosol. UDP-N-acetylmuramoyl-L-alanyl-D-glutamate:L-lysine ligase, encoded by QOR44_RS02240 or SAG0068_RS115200.
- meso-2,6-Diaminoheptanedioate + ATP + UDP-N-acetylmuramoyl-L-alanyl-D-glutamate => ADP + H+ + phosphate + UDP-N-acetylmuramoyl-L-alanyl-D-gamma-glutamyl-meso-2,6-diaminopimelate in the cytosol. UDP-N-acetylmuramoyl-L-alanyl-D-glutamyl-meso-2,6-diaminopimelate synthetase (EC 6.3.2.13), no gene assigned. MetaNetX MNXR5186.
- D-Alanyl-D-alanine + ATP + UDP-N-acetylmuramoyl-L-alanyl-D-gamma-glutamyl-meso-2,6-diaminopimelate => ADP + H+ + phosphate + UDP-N-acetylmuramoyl-L-alanyl-D-glutamyl-meso-2,6-diaminopimeloyl-D-alanyl-D-alanine in the cytosol. UDP-N-acetylmuramoyl-L-alanyl-D-glutamyl-meso-2,6-diaminopimeloyl-D-alanyl-D-alanine synthetase (EC 6.3.2.15), no gene assigned. MetaNetX MNXR5251.
- Farnesyl diphosphate + 8 Isopentenyl diphosphate => 8 Diphosphate + Undecaprenyl diphosphate in the cytosol. Undecaprenyl diphosphate synthase (EC 2.5.1.31), encoded by SAG0068_RS116235. MetaNetX MNXR55990.

Genes: SAG0068_RS119615, SAG0068_RS117315, dltC, SAG0068_RS117305, SAG0068_RS117320, SAG0068_RS117310, QOR44_RS02240, SAG0068_RS115200, SAG0068_RS113380, mraY, SAG0068_RS115885, WP_000572887.1, SAG0068_RS112640, SAG0068_RS117440, WP_001877125.1, SAG0068_RS120425, SAG0068_RS118550, SAG0068_RS117605, SAG0068_RS113100, SAG0068_RS113330, glmM, SAG0068_RS112770, SAG0068_RS116900, WP_000139159.1, SAG0068_RS118010, QOR44_RS02635, SAG0068_RS118015, murD, SAG0068_RS112300, murB, SAG0068_RS118785, SAG0068_RS119625, WP_000905327.1, SAG0068_RS116235